One subsystem of 698950.3 (emmamglass/bacterialvaginosis_interactions), a genome-scale metabolic model of Gardnerella vaginalis 284V: 7 reactions and 4 genes.
The model file names no subsystems; reactions are grouped by the subsystem or pathway that their identifiers have in BiGG, VMH, KEGG or MetaCyc, so a group may be only a fragment of its pathway.
Gene identifiers with a prefix, such as gvg:HMPREF0421_20325, appear to be sequence matches in KEGG and can belong to other species.

1. Tyrosine Transaminase, EC 2.6.1.1, 2.6.1.5, 2.6.1.57
   L-Tyrosine + 2-Oxoglutarate ⇌ p-hydroxyphenylpyruvate + L-Glutamate  (cytosol)
   Genes: gvg:HMPREF0421_20325 or gvg:HMPREF0421_21299

2. rxn04673, EC 2.5.1.-
   1-4-Dihydroxy-2-naphthoate + Phytyl diphosphate → Demethylphylloquinone + CO2 + PPi + 2 H+  (cytosol)
   Genes: gvh:HMPREF9231_0993

3. rxn04674, EC 2.1.1.163
   S-Adenosyl-L-methionine + Demethylphylloquinone → Vitamin K1 + S-Adenosyl-homocysteine + H+  (cytosol)
   Genes: mbar:MSBR2_2594

4. R08774, EC 2.1.1.201
   2-Polyprenyl-6-methoxy-1,4-benzoquinone + S-Adenosyl-L-methionine ⇌ 2-Polyprenyl-3-methyl-6-methoxy-1,4-benzoquinone + S-Adenosyl-homocysteine + H+  (cytosol)
   Genes: mbar:MSBR2_2594

5. S-Adenosyl-L-Methione:Demethylmenaquinone Methyltransferase, EC 2.1.1.163
   S-Adenosyl-L-methionine + 2dmmq7 ⇌ mql7 + S-Adenosyl-homocysteine + H+  (cytosol)
   Genes: mbar:MSBR2_2594

6. S-adenosyl-L-methione:demethylmenaquinol methyltransferase, EC 2.1.1.163
   Demethylmenaquinol + S-Adenosyl-L-methionine ⇌ Menaquinol + S-Adenosyl-homocysteine + H+  (cytosol)
   Genes: mbar:MSBR2_2594

7. rxn03397_c, EC 2.1.1.201
   2-Octaprenyl-6-methoxy-1,4-benzoquinone + S-Adenosyl-L-methionine → 2-Octaprenyl-3-methyl-6-methoxy-1,4-benzoquinone + S-Adenosyl-homocysteine + H+  (cytosol)
   Genes: mbar:MSBR2_2594

Genes: gvg:HMPREF0421_20325, gvg:HMPREF0421_21299, gvh:HMPREF9231_0993, mbar:MSBR2_2594

Subsystem: Ubiquinone and other terpenoid-quinone biosynthesis